# Ascorbate and aldarate metabolism - Brachyspira hyodysenteriae B204
KEGG pathway bhyb00053
Organism: Brachyspira hyodysenteriae B204 (Prokaryotes > Bacteria > Spirochaetota > Brachyspira)
Projected from a reference pathway through KEGG orthologs, so not all of it need apply to this organism.
Only part of this genome's gene assignments is listed here.
Class: Metabolism > Carbohydrate metabolism

## Reactions
beta-D-Glucuronoside => D-Glucuronate. H2O + beta-D-Glucuronoside <=> D-Glucuronate + Alcohol (R01478, EC 3.2.1.31). Catalysed by beta-glucuronidase: uidA (B204_002018).
